Organism: Mus musculus
Category: Metabolic
Propagated by homology from PW035749

## Description
A triglyceride (TG, triacylglycerol, TAG, or triacylglyceride) is an ester derived from glycerol and three fatty acids. Triglycerides are the main constituents of body fat in humans and other animals, as well as vegetable fat. They are also present in the blood to enable the bidirectional transference of adipose fat and blood glucose from the liver, and are a major component of human skin oils. (Wikipedia) De novo biosynthesis of triglycerides is also known as the phosphatidic acid pathway, and it is mainly associated with the liver and adipose tissue. All membrane-localized enzymes are coloured dark green in the image. First, dihydroxyacetone phosphate (or glycerone phosphate) from glycolysis is used by the cytosolic enzyme glycerol-3-phosphate dehydrogenase [NAD(+)] to synthesize sn-glycerol 3-phosphate. Second, the mitochondrial outer membrane enzyme glycerol-3-phosphate acyltransferase esterifies an acyl-group to the sn-1 position of sn-glycerol 3-phosphate to form 1-acyl-sn-glycerol 3-phosphate (lysophosphatidic acid or LPA). The next three steps are localized to the endoplasmic reticulum membrane. The enzyme 1-acyl-sn-glycerol-3-phosphate acyltransferase converts LPA into phosphatidic acid (1,2-diacyl-sn-glycerol 3-phosphate) by esterifying an acyl-group to the sn-2 position of the glycerol backbone. Next, magnesium-dependent phosphatidate phosphatase catalyzes the conversion of phosphatidic acid into diacylglycerol. Last, the enzyme diacylglycerol O-acyltransferase synthesizes triacylglycerol from diacylglycerol and a fatty acyl-CoA.

## Reactions among these elements
1. Dihydroxyacetone phosphate + NADH => Glycerol 3-phosphate + NAD; catalysed by Glycerol-3-phosphate dehydrogenase [NAD(+)], cytoplasmic (Gpd1)
2. Eicosadienoyl-CoA + Glycerol 3-phosphate => Coenzyme A + LysoPA(20:2(11Z,14Z)/0:0); catalysed by Glycerol-3-phosphate acyltransferase (Gpam)
3. LysoPA(20:2(11Z,14Z)/0:0) + Nervonoyl-CoA => Coenzyme A + PA(20:2(11Z,14Z)/24:1(15Z)); catalysed by 1-Acyl-sn-glycerol-3-phosphate acyltransferase (Agpat2)
4. PA(20:2(11Z,14Z)/24:1(15Z)) + Water => DG(20:2(11Z,14Z)/24:1(15Z)/0:0) + Phosphate; catalysed by Phosphatidate phosphatase (Lpin1)
5. DG(20:2(11Z,14Z)/24:1(15Z)/0:0) + Dihomo-γ-Linolenoyl-CoA => TG(20:2(11Z,14Z)/24:1(15Z)/20:3(8Z,11Z,14Z)) + Coenzyme A; catalysed by Diacylglycerol O-acyltransferase

## Proteins
Glycerol-3-phosphate dehydrogenase [NAD(+)], cytoplasmic (Gpd1, P13707); Glycerol-3-phosphate dehydrogenase [NAD(+)], cytoplasmic (Gpd1, Q5DTS5); Glycerol-3-phosphate acyltransferase; 1-acyl-sn-glycerol-3-phosphate acyltransferase

## Genes in the diagram
Gpam, Agpat1, Lpin1, Dgat1

## Metabolites
Coenzyme A; DG(20:2(11Z,14Z)/24:1(15Z)/0:0); Dihomo-γ-Linolenoyl-CoA; Dihydroxyacetone phosphate; Eicosadienoyl-CoA; Glycerol 3-phosphate; Hydrogen Ion; LysoPA(20:2(11Z,14Z)/0:0); NAD; NADH; Nervonoyl-CoA; PA(20:2(11Z,14Z)/24:1(15Z)); Phosphate; TG(20:2(11Z,14Z)/24:1(15Z)/20:3(8Z,11Z,14Z)); Water

Pathway: De Novo Triacylglycerol Biosynthesis TG(20:2(11Z,14Z)/24:1(15Z)/20:3(8Z,11Z,14Z)) (PW142924)